One subsystem of CS_La_W_Cu_mxalafor_bd (mkulyashov/20ZR_CS_GSM_model_mSystems), a genome-scale metabolic model of an organism or community that the file does not name: 11 reactions and 13 genes.
The model file names no subsystems; reactions are grouped by the subsystem or pathway that their identifiers have in BiGG, VMH, KEGG or MetaCyc, so a group may be only a fragment of its pathway.

reaction | equation | compartment | EC | gene rule | PMID
aspartate kinase | ATP + L-aspartate → ADP + L-aspartyl-4-phosphate | cytosol | 2.7.2.4 | (MEALZ_0240 and MEALZ_2241) or MEALZ_2844 or MEALZ_3247 | -
homoserine kinase | ATP + L-homoserine → H+ + ADP + O-phospho-L-homoserine | cytosol | 2.7.1.39 | MEALZ_0955 | -
threonine synthase | H2O + O-phospho-L-homoserine → phosphate + L-threonine | cytosol | 4.2.3.1 | MEALZ_1562 | -
dihydrodipicolinate synthase | pyruvate + L-aspartate-semialdehyde → H2O + H+ + (4S)-4-hydroxy-2,3,4,5-tetrahydro-(2S)-dipicolinate | cytosol | - | MEALZ_1776 or MEALZ_2612 | -
dihydrodipicolinate reductase (nadph) | H+ + NADPH + (4S)-4-hydroxy-2,3,4,5-tetrahydro-(2S)-dipicolinate → H2O + NADP+ + (S)-2,3,4,5-tetrahydrodipicolinate | cytosol | 1.3.1.26 | MEALZ_1881 | -
tetrahydrodipicolinate succinylase | H2O + (S)-2,3,4,5-tetrahydrodipicolinate + succinyl-CoA → CoA + N-succinyl-2-amino-6-ketopimelate | cytosol | 2.3.1.117 | MEALZ_1259 | -
succinyldiaminopimelate transaminase | L-glutamate + N-succinyl-2-amino-6-ketopimelate → 2-oxoglutarate + N-succinyl-L,L-2,6-diaminopimelate | cytosol | 2.6.1.17 | MEALZ_1260 | -
succinyl-diaminopimelate desuccinylase | H2O + N-succinyl-L,L-2,6-diaminopimelate → succinate + L,L-diaminopimelate | cytosol | 3.5.1.18 | MEALZ_1255 | -
diaminopimelate epimerase | L,L-diaminopimelate → meso-diaminopimelate | cytosol | 5.1.1.7 | MEALZ_1234 | -
saccharopine dehydrogenase (nadp, lglu forming) | H+ + NADPH + L-glutamate + (S)-2-amino-6-oxohexanoate → H2O + NADP+ + L-saccharopine | cytosol | 1.5.1.10, 1.5.1.9 | - | -
saccharopine dehydrogenase (nad, llys forming) | H2O + NAD+ + L-saccharopine → H+ + NADH + 2-oxoglutarate + L-lysine | cytosol | 1.5.1.7 | - | -

Genes: MEALZ_0240, MEALZ_2241, MEALZ_2844, MEALZ_3247, MEALZ_0955, MEALZ_1562, MEALZ_1776, MEALZ_2612, MEALZ_1881, MEALZ_1259, MEALZ_1260, MEALZ_1255, MEALZ_1234

Subsystem: Threonine and Lysine Metabolism